model_w_kdg_ex (C-CoMP-STC/GEM-mit1002): D-Alanine metabolism
Organism: an organism or community that the file does not name
4 reactions and 3 genes.
The model file names no subsystems; reactions are grouped by the subsystem or pathway that their identifiers have in BiGG, VMH, KEGG or MetaCyc, so a group may be only a fragment of its pathway.

reaction | equation | compartment | EC | gene rule | PMID
alanine racemase | L-Alanine ⇌ D-Alanine | cytosol | 5.1.1.1 | alr [WP_049588368.1] | -
D-Alanine:2-oxoglutarate aminotransferase | 2-Oxoglutarate + D-Alanine ⇌ Pyruvate + D-Glutamate | cytosol | 2.6.1.21 | dat [WP_049587284.1] | -
pyruvate reversible transport via proton symport | Pyruvate [extracellular space] + H+ [extracellular space] ⇌ Pyruvate [cytosol] + H+ [cytosol] | several | - | - | -
D-AlanineD-Alanine ligase (ADP-forming) | ATP + 2 D-Alanine → ADP + Phosphate + H+ + Ala-Ala | cytosol | 6.3.2.4 | G_WP_049586061.1 [WP_049586061.1] | -